One subsystem of Saldivar2024 - iAS473 - Methylacidiphilum fumariolicum - GEM (zoey-rw/soil_microbe_GEMs), a genome-scale metabolic model of an organism or community that the file does not name: 25 reactions and 19 genes.
The model file names no subsystems; reactions are grouped by the subsystem or pathway that their identifiers have in BiGG, VMH, KEGG or MetaCyc, so a group may be only a fragment of its pathway.

1. Diploptene adenosyltransferase and reductase
   hop-22(29)-ene [cytosol] + menaquinol-8 [periplasm] + S-adenosyl-L-methionine [cytosol] ⇌ adenosyl hopane [cytosol] + menaquinone-9 [periplasm] + L-methionine [cytosol] + H+ [cytosol]
   Genes: hpnH [KZZ20_RS03970]

2. Succinate dehydrogenase, EC 1.3.5.4
   fumarate [cytosol] + menaquinol-8 [periplasm] ⇌ menaquinone-9 [periplasm] + succinate [cytosol]
   Genes: KZZ20_RS01605 and KZZ20_RS01610 and KZZ20_RS01615

3. Ammonia ireversible transport (periplasm)
   ammonium [periplasm] + H+ [periplasm] → ammonium [cytosol] + H+ [cytosol]
   Genes: KZZ20_RS07415

4. Molybdate transport via ABC system, EC 7.3.2.5
   ATP [cytosol] + molybdate [periplasm] + H2O [cytosol] → ADP [cytosol] + molybdate [cytosol] + H+ [cytosol] + phosphate [cytosol]
   Genes: modA [KZZ20_RS02230] and modB [KZZ20_RS02225]

5. PBP substrate translocator
   ditrans,octacis-undecaprenyldiphospho-[(N-acetyl-beta-D-glucosaminyl)-(1,4)-]-N-acetyl-alpha-D-muramoyl-L-alanyl-gamma-D-glutamyl-meso-2,6-diaminopimeloyl-D-alanyl-D-alanine [cytosol] + H+ [periplasm] ⇌ ditrans,octacis-undecaprenyldiphospho-[(N-acetyl-beta-D-glucosaminyl)-(1,4)-]-N-acetyl-alpha-D-muramoyl-L-alanyl-gamma-D-glutamyl-meso-2,6-diaminopimeloyl-D-alanyl-D-alanine [periplasm] + H+ [cytosol]

6. Peptidoglycan subunit synthesis
   ditrans,octacis-undecaprenyldiphospho-[(N-acetyl-beta-D-glucosaminyl)-(1,4)-]-N-acetyl-alpha-D-muramoyl-L-alanyl-gamma-D-glutamyl-meso-2,6-diaminopimeloyl-D-alanyl-D-alanine [periplasm] → a nascent peptidoglycan with (L-alanyl-gamma-D-glutamyl-meso-2,6-diaminopimeloyl-D-alanyl-D-alanine) pentapeptide [cytosol] + di-trans,octa-cis-undecaprenyl diphosphate [cytosol]
   Genes: KZZ20_RS07500

7. Bacteriohopanetriol synthesis
   formyl hopane [cytosol] + menaquinol-8 [periplasm] → bacteriohopanetetrol [cytosol] + menaquinone-9 [periplasm]

8. Propane transport via diffusion (extracelular to periplash)
   propane [extracellular] ⇌ propane [periplasm]

9. Acetone transport via diffusion (extracellurar to periplasm)
   Acetone [extracellular] ⇌ Acetone [periplasm]

10. Methanol transport via diffusion (periplasm to cytosol)
   methanol [periplasm] ⇌ methanol [cytosol]

11. Propanol transport via diffusion (periplasm to cytosol)
   propan-1-ol [periplasm] ⇌ propan-1-ol [cytosol]

12. Iso-propanol transport via diffusion (extracellular to periplasm)
   propan-2-ol [extracellular] ⇌ propan-2-ol [periplasm]

13. Carbon monoxide transport via diffusion (extracellular to periplasm)
   carbon monoxide [extracellular] ⇌ carbon monoxide [periplasm]

14. Carbon monoxide transport via diffusion (periplasm)
   carbon monoxide [periplasm] ⇌ carbon monoxide [cytosol]

15. Sodium-translocating pyrophosphatase
   H2O [cytosol] + Na+ [cytosol] + diphosphate [cytosol] → H+ [cytosol] + 2 phosphate [cytosol] + Na+ [periplasm]
   Genes: KZZ20_RS00430 Closed in the default model.

16. H+-exporting ATPase, EC 3.6.3.6
   ATP [cytosol] + H+ [cytosol] + H2O [cytosol] → ADP [cytosol] + phosphate [cytosol] + 2 H+ [extracellular]

17. Sodium proton diffusion (periplasm to cytoplasma)
   Na+ [periplasm] → Na+ [cytosol]

18. Methylglyoxal ABC transport (periplasm)
   ATP [cytosol] + H2O [cytosol] + methylglyoxal [periplasm] → ADP [cytosol] + methylglyoxal [cytosol] + H+ [cytosol] + phosphate [cytosol]
   Genes: KZZ20_RS09420 and KZZ20_RS09425

19. Hydroxylamine (H4NO to H3NO) transport via diffusion (periplasm)
   hydroxylamine [periplasm] ⇌ hydroxylamine [cytosol] + H+ [cytosol]

20. Cytochrome c oxidase bb3 (2 proton & 0.5 O2), EC 7.1.1.9
   4 a reduced c-type cytochrome [periplasm] + dioxygen [cytosol] + 8 H+ [cytosol] → 4 an oxidized c-type cytochrome [periplasm] + 4 H+ [periplasm] + 2 H2O [cytosol]
   Genes: KZZ20_RS03890 and KZZ20_RS03910 and KZZ20_RS03905 and KZZ20_RS03890 and KZZ20_RS03885

21. Formaldehyde dehydrogenase (periplasm)
   formaldehyde [periplasm] + H2O [periplasm] + 2 an oxidized c-type cytochrome [periplasm] → formate [periplasm] + 2 H+ [cytosol] + 2 a reduced c-type cytochrome [periplasm]
   Genes: KZZ20_RS02200

22. Copper transport in via proton symport (periplasm)
   H+ [periplasm] + Copper [periplasm] → H+ [cytosol] + Copper [cytosol]
   Genes: KZZ20_RS00745

23. Copper transport out via proton antiport (periplasm)
   Copper [cytosol] + H+ [periplasm] → H+ [cytosol] + Copper [periplasm]
   Genes: KZZ20_RS04255 Closed in the default model.

24. Nitrate transport in via nitrite antiport
   nitrite [cytosol] + Nitrate [periplasm] → Nitrate [cytosol] + nitrite [periplasm]
   Genes: KZZ20_RS08615

25. NO2 transport (diffusion)
   nitrite [periplasm] ⇌ nitrite [cytosol]

Genes: hpnH, KZZ20_RS07415, modA, modB, KZZ20_RS01605, KZZ20_RS01610, KZZ20_RS01615, KZZ20_RS03890, KZZ20_RS03910, KZZ20_RS03905, KZZ20_RS03885, KZZ20_RS07500, KZZ20_RS00745, KZZ20_RS00430, KZZ20_RS09420, KZZ20_RS09425, KZZ20_RS04255, KZZ20_RS02200, KZZ20_RS08615

Subsystem: Transport